Lysine biosynthesis in Gardnerella vaginalis
Subsystem of 2702.154 (emmamglass/Gardnerella_Pangenome), a genome-scale metabolic model of Gardnerella vaginalis. It holds 3 reactions and 6 genes.
The model file names no subsystems; reactions are grouped by the subsystem or pathway that their identifiers have in BiGG, VMH, KEGG or MetaCyc, so a group may be only a fragment of its pathway.
The model names genes by KEGG entries, such as smur:BWP33_05770. These are probably homologs, not this organism's own genes.

1. Udp-N-Acetylmuramoyl-L-Alanyl-D-Glutamate:(L)-Meso-2,6-Diaminoheptanedioate Gamma-Ligase (Adp-Forming), EC 6.3.2.13
   meso-2,6-Diaminopimelate + UDP-N-acetylmuramoyl-L-alanyl-D-glutamate + ATP → UDP-N-acetylmuramoyl-L-alanyl-D-gamma-glutamyl-meso-2-6-diaminopimelate + ADP + Phosphate + H+  (cytosol)
   Genes: smur:BWP33_05770 or bad:BAD_1085 or sanw:G7063_06460

2. UDP-N-acetylmuramoyl-L-alanyl-D-glutamyl-meso-2,6-diaminopimeloyl-D-alanyl-D-alanine synthetase, EC 6.3.2.10, 6.3.2.15
   Ala-Ala + UDP-N-acetylmuramoyl-L-alanyl-D-gamma-glutamyl-meso-2-6-diaminopimelate + ATP ⇌ ADP + Phosphate + H+ + UDP-N-acetylmuramoyl-L-alanyl-D-glutamyl-6-carboxy-L-lysyl-D-alanyl- D-alanine  (cytosol)
   Genes: slac:SKTS_14590 or gvg:HMPREF0421_20470

3. N-Succinyl-LL-2,6-diaminoheptanedioate amidohydrolase, EC 3.5.1.18
   N-Succinyl-L-2,6-diaminopimelate + H2O ⇌ LL-2,6-Diaminopimelate + Succinate  (cytosol)
   Genes: sez:Sez_1678